SRR9220742.asm1 (Gibbons-Lab/2021_microbiome_course_data): Reactions with no subsystem
Organism: an organism or community that the file does not name
43 reactions and 26 genes.

reaction | equation | compartment | EC | gene rule | PMID
Aryl alcohol dehydrogenase | NADH + Phenylacetaldehyde <=> NAD+ + Phenylethyl alcohol | cytosol | - | k141_23_149 | -
Phosphomethylpyrimidine synthase | 5-amino-1-(5-phospho-D-ribosyl)imidazole + S-Adenosyl-L-methionine => 4-Amino-2-methyl-5-phosphomethylpyrimidine + Carbon monoxide + 5'-Deoxyadenosine + Formate + H+ + L-Methionine | cytosol | - | k141_23_246 | -
4-amino-5-hydroxymethyl-2-methylpyrimidine 5-phosphotransferase (ATP) | 4-Amino-2-methyl-5-phosphomethylpyrimidine + ATP => 2-Methyl-4-amino-5-hydroxymethylpyrimidine diphosphate + ADP + H+ | cytosol | - | - | -
Biomass reaction | 0.000223 10-Formyltetrahydrofolate + 0.513689 L-Alanine + 0.000223 S-Adenosyl-L-methionine + 0.295792 L-Arginine + 0.241055 L-Asparagine + 0.241055 L-Aspartate + 54.1248 ATP + 0.005205 Calcium + 0.005205 Chloride + 0.000576 CoA + 0.0001 Co2+ + 0.133508 CTP + 0.000709 Copper + 0.09158 L-Cysteine + 0.026166 DATP + 0.027017 DCTP + 0.027017 DGTP + 0.026166 DTTP + 0.000223 FAD + 0.006715 Fe2+ + 0.007808 Iron (Fe3+) + 0.26316 L-Glutamine + 0.26316 L-Glutamate + 0.612638 Glycine + 0.215096 GTP + 48.6015 H2O + 0.094738 L-Histidine + 0.290529 L-Isoleucine + 0.195193 Potassium + 0.450531 L-Leucine + 0.343161 L-Lysine + 0.153686 L-Methionine + 0.008675 Magnesium + 0.000223 5,10-Methylenetetrahydrofolate + 0.000691 Manganese + 0.0001 Menaquinol 8 + 0.001831 NAD+ + 0.000447 NADP+ + 0.185265 L-Phenylalanine + 0.221055 L-Proline + 0.000223 Pyridoxal 5'-phosphate + 0.000223 Riboflavin C17H20N4O6 + 0.215792 L-Serine + 0.004338 Sulfate + 0.000223 5,6,7,8-Tetrahydrofolate + 0.000223 Thiamine diphosphate + 0.253687 L-Threonine + 0.056843 L-Tryptophan + 0.137896 L-Tyrosine + 0.1 Undecaprenyl-diphospho-N-acetylmuramoyl-(N-acetylglucosamine)-L-ala-D-glu-meso-2,6-diaminopimeloyl-D-ala-D-ala + 0.144104 UTP + 0.423162 L-Valine + 0.000341 Zinc => 53.95 ADP + 53.95 H+ + 53.9457 Phosphate + 0.773903 Diphosphate | cytosol | - | - | -
Phosphoribosylaminoimidazole carboxylase | 5-amino-1-(5-phospho-D-ribosyl)imidazole + ATP + CO2 + H2O => 5-Carboxyamino-1-(5-phospho-D-ribosyl)imidazole + ADP + 2 H+ + Phosphate | cytosol | - | k141_23_539 | -
Phosphoribosylaminoimidazole carboxymutase | 5-Carboxyamino-1-(5-phospho-D-ribosyl)imidazole => 5-amino-1-(5-phospho-D-ribosyl)imidazole-4-carboxylate | cytosol | - | k141_23_540 | -
Anthranilate synthase (NH3) | Chorismate + Ammonia => Anthranilate + H2O + Pyruvate | cytosol | - | k141_19_474 and k141_23_68 | -
Pyruvate acetaldehydetransferase (decarboxylating) | 2 H+ + Pyruvate + Thiamine diphosphate => 2-(alpha-Hydroxyethyl)thiamine diphosphate + CO2 | cytosol | - | k141_19_256 and k141_19_257 | -
2-aceto-2-hydroxybutanoate synthase | 2-(alpha-Hydroxyethyl)thiamine diphosphate + 2-Oxobutanoate => (S)-2-Aceto-2-hydroxybutanoate + H+ + Thiamine diphosphate | cytosol | - | k141_19_256 and k141_19_257 | -
PDC | 2-(alpha-Hydroxyethyl)thiamine diphosphate <=> Acetaldehyde + Thiamine diphosphate | cytosol | - | - | -
Acetolactate synthase | 2-(alpha-Hydroxyethyl)thiamine diphosphate + Pyruvate => (S)-2-Acetolactate + H+ + Thiamine diphosphate | cytosol | - | k141_19_256 and k141_19_257 | -
L-asparaginase | L-Asparagine + H2O => L-Aspartate + H+ + Ammonia | cytosol | - | k141_21_56 | -
CTP synthase (NH3) | ATP + Ammonia + UTP => ADP + CTP + H+ + Phosphate | cytosol | - | k141_23_312 | -
Cysteine lyase (nadph) | L-Cysteine + H+ + NADPH => L-Alanine + Hydrogen sulfide + NADP+ | cytosol | - | k141_23_307 | -
FGFT | N2-Formyl-N1-(5-phospho-D-ribosyl)glycinamide + 2 H+ + 5,6,7,8-Tetrahydrofolate => N1-(5-Phospho-D-ribosyl)glycinamide + H2O + 5,10-Methenyltetrahydrofolate | cytosol | - | k141_23_523 | -
Flavodoxin reductase (NADPH) | Flavodoxin (oxidized) - obsolete + H+ + NADPH => Flavodoxin (reduced) - obsolete + NADP+ | cytosol | 1.19.1.1 | - | -
Aldose 1 epimerase | D-Galactose <=> Alpha D galactose | cytosol | - | - | -
Galactokinase | Alpha D galactose + ATP => ADP + Alpha-D-Galactose 1-phosphate + H+ | cytosol | - | k141_22_59 | -
Glutamine synthetase | ATP + L-Glutamate + Ammonia => ADP + L-Glutamine + Phosphate | cytosol | - | k141_31_14 | -
Glutamyl tRNA synthetase | ATP + L-Glutamate + TRNA (Glu) => AMP + L-Glutamyl-tRNA(Glu) + Diphosphate | cytosol | - | k141_19_297 | -
Glycine oxidase | Glycine + H2O + O2 => Glyoxylate + Hydrogen peroxide + H+ + Ammonia | cytosol | - | k141_19_408 | -
Glutaredoxin reductase | Glutaredoxin (oxidized) + 2 Reduced glutathione => Glutaredoxin (reduced) + Oxidized glutathione | cytosol | 1.8.4.2 | - | -
Carboxylic acid dissociation | H+ + Bicarbonate <=> Carbonic acid | cytosol | - | none (spontaneous) | -
Histidinol dehydrogenase | L-Histidinol + NAD+ => 2 H+ + L-Histidinal + NADH | cytosol | - | k141_31_193 | -
Histidinal dehydrogenase | H2O + L-Histidinal + NAD+ => H+ + L-Histidine + NADH | cytosol | - | k141_31_193 | -
2C-methyl-D-erythritol 2,4 cyclodiphosphate dehydratase (FRDX) | 2-C-methyl-D-erythritol 2,4-cyclodiphosphate + 2 Reduced ferredoxin + H+ => 2 Oxidized ferredoxin + 1-hydroxy-2-methyl-2-(E)-butenyl 4-diphosphate + H2O | cytosol | - | k141_31_228 | -
Metb1 (rev) | O Acetyl L homoserine + L-Cysteine <=> Acetate + L-Cystathionine + H+ | cytosol | - | k141_23_358 | -
NADH peroxidase | Hydrogen peroxide + H+ + NADH => 2 H2O + NAD+ | cytosol | 1.11.1.1 | k141_15_46 or (k141_15_45 and k141_15_46) | -
Ferredoxin-Nitrite Reductase | 6 Reduced ferredoxin + 7 H+ + Nitrite => 6 Oxidized ferredoxin + 2 H2O + Ammonia | cytosol | - | - | -
Phosphonate hydrogenase (periplasm) | H2O + Phosphonate => Hydrogen + Phosphate | periplasm | - | k141_16_20 | -
L-threonine deaminase | L-Threonine => 2-Oxobutanoate + H+ + Ammonia | cytosol | - | k141_20_4 | -
Thiazole phosphate synthesis | S-Adenosyl-L-methionine + ATP + L-Cysteine + 1-deoxy-D-xylulose 5-phosphate + NADPH + L-Tyrosine => 4-Methyl-5-(2-phosphoethyl)-thiazole + L-Alanine + AMP + CO2 + 4-Cresol + 5'-Deoxyadenosine + 2 H2O + H+ + L-Methionine + NADP+ + Diphosphate | cytosol | - | k141_19_408 | -
Tryptophan synthase | C'-(3-Indolyl)-glycerol 3-phosphate => Glyceraldehyde 3-phosphate + Indole | cytosol | - | k141_23_69 and k141_23_70 | -
Tryptophan synthase | Indole + L-Serine <=> H2O + L-Tryptophan | cytosol | - | k141_23_69 and k141_23_70 | -
Aromatic amino acid aminotransferase phenylalanine | Indolepyruvate + L-Phenylalanine <=> Phenylpyruvate + L-Tryptophan | cytosol | - | k141_15_32 | -
Aromatic amino acid aminotransferase phenylalanine | 4-Methyl-2-oxopentanoate + L-Phenylalanine <=> L-Leucine + Phenylpyruvate | cytosol | - | k141_15_32 | -
Aromatic amino acid aminotransferase tryptophan | 4-Methyl-2-oxopentanoate + L-Tryptophan <=> Indolepyruvate + L-Leucine | cytosol | - | k141_15_32 | -
Aromatic amino acid aminotransferase tryptophan | (S)-3-Methyl-2-oxopentanoate + L-Tryptophan <=> L-Isoleucine + Indolepyruvate | cytosol | - | k141_15_32 | -
Aromatic amino acid aminotransferase phenylalanine | (S)-3-Methyl-2-oxopentanoate + L-Phenylalanine <=> L-Isoleucine + Phenylpyruvate | cytosol | - | k141_15_32 | -
Aromatic amino acid aminotransferase tyrosine | (S)-3-Methyl-2-oxopentanoate + L-Tyrosine <=> 3-(4-Hydroxyphenyl)pyruvate + L-Isoleucine | cytosol | - | k141_15_32 | -
Aromatic amino acid aminotransferase tyrosine | 4-Methyl-2-oxopentanoate + L-Tyrosine <=> 3-(4-Hydroxyphenyl)pyruvate + L-Leucine | cytosol | - | k141_15_32 | -
Aromatic amino acid aminotransferase tyrosine | Phenylpyruvate + L-Tyrosine <=> 3-(4-Hydroxyphenyl)pyruvate + L-Phenylalanine | cytosol | - | k141_15_32 | -
Aromatic amino acid aminotransferase tyrosine | Indolepyruvate + L-Tyrosine <=> 3-(4-Hydroxyphenyl)pyruvate + L-Tryptophan | cytosol | - | k141_15_32 | -

Genes: k141_23_149, k141_19_256, k141_19_257, k141_23_246, k141_23_539, k141_23_540, k141_19_474, k141_23_68, k141_21_56, k141_23_312, k141_23_307, k141_23_523, k141_22_59, k141_31_14, k141_19_297, k141_19_408, k141_31_193, k141_31_228, k141_23_358, k141_15_46, k141_15_45, k141_16_20, k141_20_4, k141_23_69, k141_23_70, k141_15_32